denitrification_state (tracykuper/mimics): Lysine biosynthesis
Organism: Pseudomonas aeruginosa UCBPP-PA14
9 reactions and 9 genes.

1. Aspartate kinase (rxn00337), EC 2.7.2.4
   ATP + L-Aspartate + H+ -> ADP + 4-Phospho-L-aspartate  (default)
   Genes: lysC [PA14_52580]
   Rhea 23776, 23777; KEGG R00480; MetaNetX MNXR861

2. Aspartate-semialdehyde dehydrogenase (rxn01643), EC 1.2.1.11
   NADPH + 4-Phospho-L-aspartate -> NADP + Phosphate + L-Aspartate4-semialdehyde  (default)
   Genes: asd [PA14_23800]
   Rhea 24284, 24285; KEGG R02291; MetaNetX MNXR832
   Note: *JAB 06/30/14 - correct cofactor usage according to MetaCyc; ASB 02/18/14 - PA3116 was removed from the GPR. It looks like there is dual functionality for PA3117 and PA3116 but the essentiality screens only show PA3117 to be essential. Additionally, PA3116 is truncated and may be the reason why it is not essential essential. For these reasons, we removed PA3116 from the GPR // JAB 01/28/14 - MetaCyc indicates reversibility, but functional description indicates production of aspartate 4 semialdehyde / v6 will not grow unless this can run in forward direction

3. Dihydrodipicolinate synthase (rxn01644), EC 4.2.1.52
   Pyruvate + L-Aspartate4-semialdehyde -> 2 H2O + H+ + Dihydrodipicolinate  (default)
   Genes: dapA [PA14_51270]
   Rhea 14845, 14846; KEGG R02292; MetaNetX MNXR1557
   Note: *ASB 02/18/14 - PA4188, PA1254 and PA0223 were removed from the GPR. PA1010 is speciifically annotated as the Pseudomonas dapA gene and it is essential. They other ones may be isozymes (possibly obtained by horizontal gene transfer?) but are not functional. For these reasons, we removed PA4188, PA1254 and PA0223 from the GPR.

4. Dihydrodipicolinate reductase (NADPH) (rxn02929), EC 1.3.1.26
   NADPH + H+ + Dihydrodipicolinate -> NADP + tetrahydrodipicolinate  (default)
   Genes: dapB [PA14_62940]
   Rhea 24344, 24345; KEGG R04199; MetaNetX MNXR1556

5. Tetrahydrodipicolinate succinylase (rxn03031), EC 2.3.1.117
   H2O + Succinyl-CoA + tetrahydrodipicolinate -> CoA + N-Succinyl-L-2-amino-6-oxopimelate  (default)
   Genes: dapD [PA14_16950]
   Rhea 17325, 17326; KEGG R04365; MetaNetX MNXR5036
   Note: *JAB 01/20/14 - reaction direction symbol and bounds conflicted, preventing activity, changed bounds from -1000/0 to 0/1000, likely some conversion syntax error geq enabled Lysine biosynthesis in glc-min media

6. Succinyldiaminopimelate transaminase (rxn03087), EC 2.6.1.17
   L-Glutamate + N-Succinyl-L-2-amino-6-oxopimelate -> 2-Oxoglutarate + N-Succinyl-L-2,6-diaminopimelate  (default)
   Genes: dapC [PA14_17030]
   Rhea 11960, 11961; KEGG R04475; MetaNetX MNXR32377
   Note: *JAB 02/18/14 - added PA0895 as part of previous lysine/ornithine biosynthesis parallel pathway evaluations

7. Succinyl-diaminopimelate desuccinylase (rxn01973), EC 3.5.1.18
   H2O + N-Succinyl-L-2,6-diaminopimelate -> Succinate + LL-2,6-Diaminopimelate  (default)
   Genes: dapE [PA14_49380]
   Rhea 22608, 22609; KEGG R02734; MetaNetX MNXR4792
   Note: *JAB 02/18/14 - added PA5390 as part of previous lysine/ornithine biosynthesis parallel pathway evaluations

8. Diaminopimelate epimerase (rxn01974), EC 5.1.1.7
   LL-2,6-Diaminopimelate -> meso-2,6-Diaminopimelate  (default)
   Genes: dapF [PA14_69690]
   Rhea 15393, 15394; KEGG R02735; MetaNetX MNXR1432

9. UDP-N-acetylmuramoyl-L-alanyl-D-glutamyl-meso-2,6-diaminopimeloyl-D-alanyl-D-alanine synthetase (rxn03164), EC 6.3.2.10, 6.3.2.15
   ATP + Ala-Ala + UDP-N-acetylmuramoyl-L-alanyl-D-gamma-glutamyl-meso-2-6-diaminopimelate -> ADP + Phosphate + H+ + UDP-N-acetylmuramoyl-L-alanyl-D-glutamyl-6-carboxy-L-lysyl-D-alanyl- D-alanine  (default)
   Genes: murF [PA14_57390]
   Rhea 28374, 28375; KEGG R04617; MetaNetX MNXR5251
   Note: *JAB 02/03/14 - removing reaction rxn13914 (rev) in favor of this reaction because MetaCyc indicates forward direction prefered and is used in Burk models